# alpha-Linolenic acid metabolism - Sulfitobacter sp. PM12
KEGG pathway sulp00592
Organism: Sulfitobacter sp. PM12 (Prokaryotes > Bacteria > Alphaproteobacteria > Sulfitobacter)
Projected from a reference pathway through KEGG orthologs, so not all of it need apply to this organism.
Only part of this genome's gene assignments is listed here.
Class: Metabolism > Lipid metabolism

Reactions
3-Oxo-OPC8-CoA => OPC6-CoA. OPC6-CoA + Acetyl-CoA <=> CoA + 3-Oxo-OPC8-CoA (R07891, EC 2.3.1.16). Catalysed by acetyl-CoA acyltransferase: AADW22_16505, AADW22_18345.
3-Oxo-OPC6-CoA => OPC4-CoA. OPC4-CoA + Acetyl-CoA <=> CoA + 3-Oxo-OPC6-CoA (R07895, EC 2.3.1.16). Catalysed by acetyl-CoA acyltransferase: AADW22_16505, AADW22_18345.
3-Oxo-OPC4-CoA => (+)-7-Isojasmonic acid CoA. (+)-7-Isojasmonic acid CoA + Acetyl-CoA <=> CoA + 3-Oxo-OPC4-CoA (R07899, EC 2.3.1.16). Catalysed by acetyl-CoA acyltransferase: AADW22_16505, AADW22_18345.
